One subsystem of SRR9220065.asm1 (Gibbons-Lab/2021_microbiome_course_data), a genome-scale metabolic model of an organism or community that the file does not name: 160 reactions and 184 genes.
The model file names no subsystems; reactions are grouped by the subsystem or pathway that their identifiers have in BiGG, VMH, KEGG or MetaCyc, so a group may be only a fragment of its pathway.

- 4-aminobenzoyl-glutamate + H2O <-> 4-Aminobenzoate + L-Glutamate in the cytosol. P-aminobenzoyl-glutamate hydrolase, encoded by k141_160_125 and k141_160_126.
- 4-Aminobenzoate + 6-hydroxymethyl-dihydropterin pyrophosphate -> Dihydropteroate + Diphosphate in the cytosol. Dihydropteroate synthase (EC 2.5.1.15), encoded by k141_252_97.
- ATP + Dihydropteroate + L-Glutamate -> ADP + 7,8-Dihydrofolate + H+ + Phosphate in the cytosol. Dihydrofolate synthase (EC 6.3.2.12, 6.3.2.17), encoded by k141_733_623.
- 7,8-Dihydrofolate + H+ + NADPH <-> NADP+ + 5,6,7,8-Tetrahydrofolate in the cytosol. Dihydrofolate reductase (EC 1.5.1.3), encoded by k141_252_97 or k141_320_159 or k141_338_140 or k141_493_19 or k141_598_103.
- ATP + L-Cysteine + L-Glutamate -> ADP + Gamma-L-Glutamyl-L-cysteine + H+ + Phosphate in the cytosol. Gamma-glutamylcysteine synthetase (EC 6.3.2.2), encoded by k141_643_135.
- ATP + Gamma-L-Glutamyl-L-cysteine + Glycine -> ADP + Reduced glutathione + H+ + Phosphate in the cytosol. Glutathione synthetase (EC 6.3.2.3), encoded by k141_493_152.
- Formaldehyde + Reduced glutathione <-> Hydroxymethylglutathione in the cytosol. Formaldehyde glutathione ligase (spontaneous) (EC 4.4.1.22), spontaneous (no gene).
- Hydroxymethylglutathione + NAD+ <-> S-Formylglutathione + H+ + NADH in the cytosol. Formaldehyde dehydrogenase (EC 1.1.1.284), encoded by k141_361_133.
- S-Formylglutathione + H2O -> Formate + Reduced glutathione + H+ in the cytosol. S-Formylglutathione hydralase (EC 3.1.2.12), encoded by k141_361_134 or k141_733_470.
- Oxidized glutathione + H+ + NADPH <-> 2 Reduced glutathione + NADP+ in the cytosol. Glutathione oxidoreductase (EC 1.8.1.7), encoded by k141_287_22 or k141_36_7 or k141_499_57 or (k141_287_22 and k141_598_53).
- ATP + L-Glutamate + TRNA (Glu) -> AMP + L-Glutamyl-tRNA(Glu) + Diphosphate in the cytosol. Glutamyl-tRNA synthetase (EC 6.1.1.17, 6.1.1.24), encoded by k141_476_119 or k141_733_690.
- L-Glutamyl-tRNA(Glu) + H+ + NADPH -> L-Glutamate 1-semialdehyde + NADP+ + TRNA (Glu) in the cytosol. Glutamyl-tRNA reductase (EC 1.2.1.70), encoded by k141_692_7.
- L-Glutamate 1-semialdehyde <-> 5-Amino-4-oxopentanoate in the cytosol. Glutamate-1-semialdehyde aminotransferase (EC 5.4.3.8), encoded by k141_338_39.
- 2 5-Amino-4-oxopentanoate -> 2 H2O + H+ + Porphobilinogen in the cytosol. Porphobilinogen synthase (EC 4.2.1.24), encoded by k141_361_124.
- H2O + 4 Porphobilinogen -> Hydroxymethylbilane + 4 Ammonium in the cytosol. Hydroxymethylbilane synthase (EC 2.5.1.61, 4.3.1.8), encoded by k141_65_28.
- Hydroxymethylbilane -> H2O + Uroporphyrinogen III in the cytosol. Uroporphyrinogen-III synthase (EC 4.2.1.75), encoded by k141_287_154 or k141_65_27.
- 2 S-Adenosyl-L-methionine + Uroporphyrinogen III -> 2 S-Adenosyl-L-homocysteine + Dihydrosirohydrochlorin + H+ in the cytosol. Uroporphyrinogen methyltransferase (EC 2.1.1.107), encoded by k141_287_154 or k141_65_26.
- Dihydrosirohydrochlorin + NAD+ -> H+ + NADH + Sirohydrochlorin in the cytosol. Sirohydrochlorin dehydrogenase (NAD) (EC 1.3.1.76), encoded by k141_287_154.
- Fe2+ + Sirohydrochlorin -> 3 H+ + Siroheme in the cytosol. Sirohydrochlorin ferrochelatase (EC 4.99.1.4), encoded by k141_287_154.
- 4 H+ + Uroporphyrinogen III -> 4 CO2 + Coproporphyrinogen III in the cytosol. Uroporphyrinogen decarboxylase (uroporphyrinogen III) (EC 4.1.1.37), encoded by k141_234_11.
- Coproporphyrinogen III + 2 H+ + O2 -> 2 CO2 + 2 H2O + Protoporphyrinogen IX in the cytosol. Coproporphyrinogen oxidase (O2 required) (EC 1.3.3.3), encoded by k141_320_149 or k141_493_160 or (k141_493_160 and k141_651_12).
- 1.5 O2 + Protoporphyrinogen IX -> 3 H2O + Protoporphyrin in the cytosol. Protoporphyrinogen oxidase (aerobic) (EC 1.3.3.4), encoded by k141_65_73 or k141_692_5.
- Fe2+ + Protoporphyrin -> 2 H+ + Protoheme in the cytosol. Ferrochelatase (EC 4.99.1.1), encoded by k141_320_154 or k141_361_23 or k141_692_164.
- Farnesyl diphosphate + H2O + Protoheme -> Heme O C49H56FeN4O5 + Diphosphate in the cytosol. Heme O synthase (EC 2.5.1.-), encoded by k141_361_69.
- 3 Fumarate + Protoporphyrinogen IX -> Protoporphyrin + 3 Succinate in the cytosol. Protoporphyrinogen oxidase (anaerobic) (EC 1.3.3.4), encoded by k141_65_73.
- 2 S-Adenosyl-L-methionine + Coproporphyrinogen III -> 2 CO2 + 2 5'-Deoxyadenosine + 2 L-Methionine + Protoporphyrinogen IX in the cytosol. Oxygen Independent coproporphyrinogen-III oxidase (EC 1.3.98.3, 1.3.99.22), encoded by k141_493_160 or k141_651_12.
- 5'-Deoxyadenosine + H2O -> 5'-deoxyribose + Adenine in the cytosol. 5'-deoxyadenosine nuclosidase, encoded by k141_338_34.
- L-Glutamate + 2-Oxo-3-hydroxy-4-phosphobutanoate <-> 2-Oxoglutarate + O-Phospho-4-hydroxy-L-threonine in the cytosol. O-Phospho-4-hydroxy-L-threonine:2-oxoglutarate aminotransferase (EC 2.6.1.52), encoded by k141_692_273.
- 2-Oxoglutarate + H+ + Thiamine diphosphate -> CO2 + Succinate semialdehyde-thiamin diphosphate anion in the cytosol. 2-oxoglutarate decarboxylase (EC 4.1.1.71), encoded by k141_733_576.
- Isochorismate + Succinate semialdehyde-thiamin diphosphate anion -> 2-Succinyl-6-hydroxy-2,4-cyclohexadiene-1-carboxylate + Pyruvate + Thiamine diphosphate in the cytosol. 2-succinyl-6-hydroxy-2,4-cyclohexadiene 1-carboxylate synthase, encoded by k141_733_576.
- 2-Succinyl-6-hydroxy-2,4-cyclohexadiene-1-carboxylate -> H2O + O-Succinylbenzoate in the cytosol. O-succinylbenzoate-CoA synthase (EC 4.2.1.113), encoded by k141_54_1 or k141_733_573.
- ATP + CoA + O-Succinylbenzoate -> AMP + Diphosphate + O-Succinylbenzoyl-CoA in the cytosol. O-succinylbenzoate-CoA ligase (EC 6.2.1.26), encoded by k141_338_151 or k141_733_572.
- H+ + O-Succinylbenzoyl-CoA -> 1,4-dihydroxy-2-napthoyl-CoA + H2O in the cytosol. 1,4-dihydroxy-2-napthoyl-CoA synthase, encoded by k141_733_574.
- 1,4-dihydroxy-2-napthoyl-CoA + H2O -> CoA + 1,4-Dihydroxy-2-naphthoate + H+ in the cytosol. 1,4-dihydroxy-2-napthoyl-CoA thioesterase, encoded by k141_598_22 or k141_760_33.
- 1,4-Dihydroxy-2-naphthoate + All-trans-Octaprenyl diphosphate -> 2-Demethylmenaquinone 8 + CO2 + H+ + Diphosphate in the cytosol. 1,4-dihydroxy-2-naphthoate octaprenyltransferase, encoded by k141_797_262.
- 2-Demethylmenaquinone 8 + S-Adenosyl-L-methionine -> S-Adenosyl-L-homocysteine + H+ + Menaquinone 8 in the cytosol. S-adenosylmethione:2-demethylmenaquinone methyltransferase, encoded by k141_65_58.
- L-Aspartate + Menaquinone 8 -> H+ + Iminoaspartate + Menaquinol 8 in the cytosol. L-aspartate oxidase, encoded by k141_320_14.
- Dihydroxyacetone phosphate + Iminoaspartate -> 2 H2O + Phosphate + Quinolinate in the cytosol. Quinolinate synthase (EC 2.5.1.72), encoded by k141_692_474.
- 2 H+ + 5-Phospho-alpha-D-ribose 1-diphosphate + Quinolinate -> CO2 + Nicotinate D-ribonucleotide + Diphosphate in the cytosol. Nicotinate-nucleotide diphosphorylase (carboxylating) (EC 2.4.2.19), encoded by k141_338_84.
- 1,4-Dihydroxy-2-naphthoate + H+ + All-trans-Octaprenyl diphosphate -> 2-Demethylmenaquinol 8 + CO2 + Diphosphate in the cytosol. 1,4-dihydroxy-2-naphthoate octaprenyltransferase (EC 2.5.1.74), encoded by k141_22_2 or k141_651_80.
- 2-Demethylmenaquinol 8 + S-Adenosyl-L-methionine -> S-Adenosyl-L-homocysteine + H+ + Menaquinol 8 in the cytosol. S-adenosylmethione:2-demthylmenaquinole methyltransferase (menaquinone 8) (EC 2.1.1.163), encoded by k141_65_58.
- O-Succinylbenzoyl-CoA -> CoA + 1,4-Dihydroxy-2-naphthoate in the cytosol. Naphthoate synthase (EC 4.1.3.36), encoded by k141_160_152 or k141_733_574.
- Glyceraldehyde 3-phosphate + H+ + Pyruvate -> CO2 + 1-deoxy-D-xylulose 5-phosphate in the cytosol. 1-deoxy-D-xylulose 5-phosphate synthase (EC 2.2.1.7), encoded by k141_361_77.
- 1-deoxy-D-xylulose 5-phosphate + H+ + NADPH -> 2-C-methyl-D-erythritol 4-phosphate + NADP+ in the cytosol. 1-deoxy-D-xylulose reductoisomerase (EC 1.1.1.267), encoded by k141_338_22.
- 2-C-methyl-D-erythritol 4-phosphate + CTP + H+ -> 4-(cytidine 5'-diphospho)-2-C-methyl-D-erythritol + Diphosphate in the cytosol. 2-C-methyl-D-erythritol 4-phosphate cytidylyltransferase (EC 2.7.7.60), encoded by k141_643_78 or k141_643_79.
- 4-(cytidine 5'-diphospho)-2-C-methyl-D-erythritol + ATP -> 2-phospho-4-(cytidine 5'-diphospho)-2-C-methyl-D-erythritol + ADP + H+ in the cytosol. 4-(cytidine 5'-diphospho)-2-C-methyl-D-erythritol kinase (EC 2.7.1.148), encoded by k141_692_9.
- 2-phospho-4-(cytidine 5'-diphospho)-2-C-methyl-D-erythritol -> 2-C-methyl-D-erythritol 2,4-cyclodiphosphate + CMP in the cytosol. 2-C-methyl-D-erythritol 2,4-cyclodiphosphate synthase (EC 4.6.1.12), encoded by k141_643_79.
- 2-C-methyl-D-erythritol 2,4-cyclodiphosphate + NADH -> 1-hydroxy-2-methyl-2-(E)-butenyl 4-diphosphate + H2O + NAD+ in the cytosol. 2C-methyl-D-erythritol 2,4 cyclodiphosphate dehydratase, encoded by k141_320_73.
- 1-hydroxy-2-methyl-2-(E)-butenyl 4-diphosphate + H+ + NADH -> Dimethylallyl diphosphate + H2O + NAD+ in the cytosol. 1-hydroxy-2-methyl-2-(E)-butenyl 4-diphosphate reductase (dmpp) (EC 1.17.1.2), encoded by k141_338_160 or k141_692_269.
- Dimethylallyl diphosphate + Isopentenyl diphosphate -> Geranyl diphosphate + Diphosphate in the cytosol. Dimethylallyltranstransferase (EC 2.5.1.1), encoded by k141_252_87 or k141_361_76.
- Geranyl diphosphate + Isopentenyl diphosphate -> Farnesyl diphosphate + Diphosphate in the cytosol. Geranyltranstransferase (EC 2.5.1.10), encoded by k141_252_87 or k141_338_21 or k141_361_76.
- Farnesyl diphosphate + 5 Isopentenyl diphosphate -> All-trans-Octaprenyl diphosphate + 5 Diphosphate in the cytosol. Octaprenyl pyrophosphate synthase (EC 2.5.1.90), encoded by k141_252_87.
- 4-Hydroxybenzoate + All-trans-Octaprenyl diphosphate -> 3-Octaprenyl-4-hydroxybenzoate + Diphosphate in the cytosol. Hydroxybenzoate octaprenyltransferase (EC 2.5.1.39), encoded by k141_797_262.
- 3-Octaprenyl-4-hydroxybenzoate + H+ -> 2-Octaprenylphenol + CO2 in the cytosol. Octaprenyl-hydroxybenzoate decarboxylase (EC 4.1.1.98), encoded by k141_22_2 or k141_65_66 or k141_733_619 or (k141_65_66 and k141_733_619).
- 2-Octaprenylphenol + 0.5 O2 -> 2-Octaprenyl-6-hydroxyphenol in the cytosol. 2-Octaprenylphenol hydroxylase, encoded by k141_65_60.
- 2-Octaprenylphenol + H+ + NADPH + O2 -> 2-Octaprenyl-6-hydroxyphenol + H2O + NADP+ in the cytosol. 2-Octaprenylphenol hydroxylase (NADPH), encoded by k141_493_109.
- Farnesyl diphosphate + 8 Isopentenyl diphosphate + H+ -> 8 Diphosphate + Undecaprenyl diphosphate in the cytosol. Undecaprenyl diphosphate synthase (EC 2.5.1.31), encoded by k141_338_21 or (k141_252_87 and k141_338_21).
- Isopentenyl diphosphate <-> Dimethylallyl diphosphate in the cytosol. Isopentenyl-diphosphate D-isomerase (EC 5.3.3.2), encoded by k141_493_92 or k141_499_52.
- 1-hydroxy-2-methyl-2-(E)-butenyl 4-diphosphate + H+ + NADH -> H2O + Isopentenyl diphosphate + NAD+ in the cytosol. 1-hydroxy-2-methyl-2-(E)-butenyl 4-diphosphate reductase (ipdp) (EC 1.17.1.2), encoded by k141_338_160 or k141_692_269.
- 1-deoxy-D-xylulose 5-phosphate + NAD+ + O-Phospho-4-hydroxy-L-threonine -> CO2 + 2 H2O + H+ + NADH + Pyridoxine 5'-phosphate + Phosphate in the cytosol. Pyridoxine 5'-phosphate synthase, encoded by k141_338_136 or (k141_320_24 and k141_338_136).
- O2 + Pyridoxine 5'-phosphate -> Hydrogen peroxide + Pyridoxal 5'-phosphate in the cytosol. Pyridoxine 5'-phosphate oxidase (EC 1.4.3.5), encoded by k141_598_69.
- D-Alanine + Pyridoxal 5'-phosphate -> Pyridoxamine 5'-phosphate + Pyruvate in the cytosol. D-alanine transaminase, encoded by k141_320_37 or k141_692_310 or (k141_320_37 and k141_692_310).
- H2O + O2 + Pyridoxamine 5'-phosphate -> Hydrogen peroxide + Ammonium + Pyridoxal 5'-phosphate in the cytosol. Pyridoxamine 5'-phosphate oxidase (EC 1.4.3.5), encoded by k141_598_69.
- L-Alanine + Pyridoxal 5'-phosphate -> Pyridoxamine 5'-phosphate + Pyruvate in the cytosol. Alanine transaminase, encoded by k141_320_37 or k141_692_310 or (k141_320_37 and k141_692_310).
- H2O + Pyridoxal 5'-phosphate -> Phosphate + Pyridoxal in the cytosol. Pyridoxal 5-phosphate phosphatase (EC 3.1.3.74), encoded by k141_361_51 or k141_476_113 or k141_65_51 or k141_692_458.
- ATP + Pyridoxal -> ADP + H+ + Pyridoxal 5'-phosphate in the cytosol. Pyridoxal kinase (EC 2.7.1.35), encoded by k141_320_166 or k141_598_71.
- H2O + Pyridoxine 5'-phosphate -> Phosphate + Pyridoxine in the cytosol. Pyridoxine 5-phosphate phosphatase (EC 3.1.3.74), encoded by k141_692_458.
- ATP + Pyridoxine -> ADP + H+ + Pyridoxine 5'-phosphate in the cytosol. Pyridoxine kinase (EC 2.7.1.35), encoded by k141_320_166 or k141_598_71.
- ATP + L-Cysteine + 1-deoxy-D-xylulose 5-phosphate + L-Tyrosine -> 4-Hydroxy-benzyl alcohol + 4-Methyl-5-(2-phosphoethyl)-thiazole + L-Alanine + AMP + CO2 + H2O + H+ + Diphosphate in the cytosol. Thiazole phosphate synthesis, encoded by k141_234_18 or k141_320_58 or k141_361_80 or k141_598_28 or k141_692_395 or (k141_234_16 and k141_361_74) or (k141_320_58 and k141_692_395) or (k141_598_28 and k141_692_395) or (k141_234_18 and k141_320_58 and k141_361_74) or (k141_234_16 and k141_234_18 and k141_234_19 and k141_320_58 and k141_361_74) or (k141_234_16 and k141_234_18 and k141_234_19 and k141_361_73 and k141_361_74) or (k141_234_16 and k141_234_17 and k141_234_18 and k141_234_19 and k141_320_58 and k141_361_74).
- 2-Methyl-4-amino-5-hydroxymethylpyrimidine diphosphate + 4-Methyl-5-(2-phosphoethyl)-thiazole + H+ -> Diphosphate + Thiamin monophosphate in the cytosol. Thiamine-phosphate diphosphorylase (EC 2.5.1.3), encoded by k141_234_15 or k141_733_419.
- ATP + Thiamin monophosphate -> ADP + Thiamine diphosphate in the cytosol. Thiamine-phosphate kinase (EC 2.7.4.16), encoded by k141_361_74 or k141_361_80.
- H2O + Thiamine diphosphate -> H+ + Phosphate + Thiamin monophosphate in the cytosol. Thiamin pyrophosphatase (EC 3.6.1.-, 3.6.1.15), encoded by k141_493_159 or k141_692_62.
- L-Cysteine + Dethiobiotin <-> L-Alanine + Biotin + 2 H+ in the cytosol. Biotin synthase (ala-L producing), encoded by k141_692_449.
- Dethiobiotin + 2 Sulfur <-> Biotin + Hydrogen sulfide in the cytosol. Biotin synthase (EC 2.8.1.6), encoded by k141_692_449.
- 2-Oxoglutarate + H+ + Isochorismate -> 2-succinyl-5-enolpyruvyl-6-hydroxy-3-cyclohexene-1-carboxylate + CO2 in the cytosol. 2-succinyl-5-enolpyruvyl-6-hydroxy-3-cyclohexene-1-carboxylate synthase (EC 2.2.1.9), encoded by k141_733_576.
- 2-succinyl-5-enolpyruvyl-6-hydroxy-3-cyclohexene-1-carboxylate -> 2-Succinyl-6-hydroxy-2,4-cyclohexadiene-1-carboxylate + Pyruvate in the cytosol. 2-succinyl-6-hydroxy-2,4-cyclohexadiene 1-carboxylate synthase (EC 4.2.99.20), encoded by k141_733_575 or k141_733_576.
- H2O + O-Phospho-4-hydroxy-L-threonine -> 4-Hydroxy-L-threonine + Phosphate in the cytosol. 4-Hydroxy-L-threonine synthase (EC 4.2.3.1), encoded by k141_338_183.
- 4-Hydroxy-L-threonine + ATP -> ADP + H+ + O-Phospho-4-hydroxy-L-threonine in the cytosol. 4-Hydroxy-L-threonine kinase (EC 2.7.1), encoded by k141_338_184.
- Chorismate + L-Glutamine -> 4-amino-4-deoxychorismate + L-Glutamate in the cytosol. 4-amino-4-deoxychorismate synthase (EC 2.6.1.85), encoded by k141_287_162 or k141_733_108 or (k141_287_162 and k141_733_108).
- 4-amino-4-deoxychorismate -> 4-Aminobenzoate + H+ + Pyruvate in the cytosol. 4-aminobenzoate synthase (EC 4.1.3.38), encoded by k141_287_162 or k141_692_100 or k141_692_99 or k141_733_108 or k141_797_263.
- Adenosyl cobinamide + ATP -> Adenosyl cobinamide phosphate + ADP + H+ in the cytosol. Adenosyl cobinamide kinase (EC 2.7.1.156), encoded by k141_692_90 or k141_733_286.
- 5-amino-1-(5-phospho-D-ribosyl)imidazole + H2O + NAD+ -> 4-Amino-2-methyl-5-phosphomethylpyrimidine + 2 Formate + 3 H+ + NADH in the cytosol. 4-amino-2-methyl-5-phosphomethylpyrimidine synthetase, encoded by k141_234_14.
- 4-Amino-2-methyl-5-phosphomethylpyrimidine + ATP -> 2-Methyl-4-amino-5-hydroxymethylpyrimidine diphosphate + ADP in the cytosol. Phosphomethylpyrimidine kinase (EC 2.7.4.7), encoded by k141_733_419.
- 2-Methyl-4-amino-5-hydroxymethylpyrimidine diphosphate + H2O -> 4-Amino-2-methyl-5-phosphomethylpyrimidine + H+ + Phosphate in the cytosol. 2-Methyl-4-amino-5-hydroxymethylpyrimidine diphosphatase, encoded by k141_361_51 or k141_692_62.
- L-Aspartate + H+ -> Beta-Alanine + CO2 in the cytosol. Aspartate 1-decarboxylase (EC 4.1.1.11, 4.1.1.15), encoded by k141_338_62 or k141_598_189 or k141_744_23.
- Beta-Alanine + ATP + (R)-Pantoate -> AMP + H+ + (R)-Pantothenate + Diphosphate in the cytosol. Pantothenate synthase (EC 6.3.2.1), encoded by k141_338_60.
- ATP + (R)-Pantothenate -> D-4'-Phosphopantothenate + ADP + H+ in the cytosol. Pantothenate kinase (EC 2.7.1.33), encoded by k141_71_2.
- D-4'-Phosphopantothenate + CTP + L-Cysteine -> N-((R)-4-Phosphopantothenoyl)-L-cysteine + CMP + H+ + Diphosphate in the cytosol. Phosphopantothenate-cysteine ligase (EC 6.3.2.5), encoded by k141_499_83.
- N-((R)-4-Phosphopantothenoyl)-L-cysteine + H+ -> CO2 + Pantetheine 4'-phosphate in the cytosol. Phosphopantothenoylcysteine decarboxylase (EC 4.1.1.36), encoded by k141_499_83.
- ATP + H+ + Pantetheine 4'-phosphate -> Dephospho-CoA + Diphosphate in the cytosol. Pantetheine-phosphate adenylyltransferase (EC 2.7.7.3), encoded by k141_499_78.
- ATP + Dephospho-CoA -> ADP + CoA + H+ in the cytosol. Dephospho-CoA kinase (EC 2.7.1.24), encoded by k141_338_89.
- L-Aspartate + Ubiquinone-8 -> H+ + Iminoaspartate + Ubiquinol-8 in the cytosol. L-aspartate oxidase, encoded by k141_320_14.
- L-Aspartate + Fumarate -> H+ + Iminoaspartate + Succinate in the cytosol. L-aspartate oxidase (EC 1.5.99), encoded by k141_320_14.
- L-Aspartate + O2 -> Hydrogen peroxide + H+ + Iminoaspartate in the cytosol. L-aspartate oxidase (EC 1.4.3.16), encoded by k141_320_14.
- S-Adenosyl-L-methionine + Dethiobiotin + Sulfur -> Biotin + 5'-Deoxyadenosine + H+ + L-Methionine in the cytosol. Biotin synthase (EC 2.8.1.6), encoded by k141_692_449.
- Chorismate -> 4-Hydroxybenzoate + Pyruvate in the cytosol. Chorismate pyruvate lyase (EC 4.1.3.40), encoded by k141_692_100 or k141_797_263.
- ATP + Cob-I-yrinate-a-c-diamide + H+ <-> Adenosyl-cobyrinate-a-c-diamide + Inorganic triphosphate in the cytosol. Cob I yrinate a c diamide adenosyltransferase 1, encoded by k141_160_55 or k141_601_3.
- ATP + Cob-I-yrinate-a-c-diamide + H2O -> Adenosyl-cobyrinate-a-c-diamide + Phosphate + Diphosphate in the cytosol. Cob I yrinate a c diamide adenosyltransferase 2, encoded by k141_320_135.
- D-Ribulose 5-phosphate -> 3,4-dihydroxy-2-butanone 4-phosphate + Formate in the cytosol. 3,4-Dihydroxy-2-butanone-4-phosphate synthase (EC 4.1.99.12), encoded by k141_160_64 or k141_667_78.
- 4-(1-D-Ribitylamino)-5-aminouracil + 3,4-dihydroxy-2-butanone 4-phosphate -> 6,7-Dimethyl-8-(1-D-ribityl)lumazine + 2 H2O + Phosphate in the cytosol. Riboflavin synthase (EC 2.5.1.78, 2.5.1.9), encoded by k141_361_82 or k141_598_44 or (k141_361_82 and k141_598_44).
- 2 6,7-Dimethyl-8-(1-D-ribityl)lumazine -> 4-(1-D-Ribitylamino)-5-aminouracil + Riboflavin C17H20N4O6 in the cytosol. Riboflavin synthase (EC 2.5.1.9), encoded by k141_361_82 or k141_598_44 or (k141_361_82 and k141_598_44).
- H+ + NADPH + Riboflavin C17H20N4O6 -> NADP+ + Reduced riboflavin in the cytosol. Flavin reductase (EC 1.5.1.30, 1.5.1.41), encoded by k141_65_67 or (k141_643_58 and k141_643_59).
- H+ + NADH + Riboflavin C17H20N4O6 -> NAD+ + Reduced riboflavin in the cytosol. Flavin reductase (NAD) (EC 1.5.1.36, 1.5.1.41), encoded by k141_65_67.
- ATP + Riboflavin C17H20N4O6 -> ADP + FMN C17H19N4O9P + H+ in the cytosol. Riboflavin kinase (EC 2.7.1.26), encoded by k141_338_164.
- ATP + FMN C17H19N4O9P + H+ -> FAD + Diphosphate in the cytosol. FMN adenylyltransferase (EC 2.7.7.2), encoded by k141_338_164.
- FMN C17H19N4O9P + H+ + NADH -> Reduced FMN + NAD+ in the cytosol. FMN reductase (EC 1.5.1.-, 1.5.1.36, 1.5.1.39, 1.5.1.41, 1.5.1.42), encoded by k141_651_74 or k141_65_67 or k141_692_243.
- FMN C17H19N4O9P + H+ + NADPH -> Reduced FMN + NADP+ in the cytosol. FMN reductase (EC 1.5.1.-, 1.5.1.38, 1.5.1.39), encoded by k141_65_67 or k141_692_243 or (k141_643_58 and k141_643_59).
- 2,3-dihydroxybenzoylserine + H2O -> 2,3-Dihydroxybenzoate + L-Serine in the cytosol. 2,3-dihydroxybenzoylserine hydrolase, no gene assigned.
- 2,3-Dihydro-2,3-dihydroxybenzoate + NAD+ <-> 2,3-Dihydroxybenzoate + H+ + NADH in the cytosol. 2,3-dihydro-2,3-dihydroxybenzoate dehydrogenase (EC 1.3.1.28), encoded by k141_476_45 or k141_692_103.
- 2,3-Dihydroxybenzoate + ATP + H+ -> (2,3-Dihydroxybenzoyl)adenylate + Diphosphate in the cytosol. 2,3-dihydroxybenzoate adenylate synthase (EC 2.7.7.58), encoded by k141_476_43.
- 3 (2,3-Dihydroxybenzoyl)adenylate + 3 L-seryl-AMP -> 6 AMP + Enterochelin + 10 H+ in the cytosol. Enterochelin synthase, encoded by k141_476_31.
- ATP + H+ + L-Serine <-> Diphosphate + L-seryl-AMP in the cytosol. (L-seryl)adenylate synthase, encoded by k141_476_35.
- Dihydromonapterin + H+ + NADPH -> NADP+ + Tetrahydromonapterin in the cytosol. Dihydromonapterin reductase, encoded by k141_598_103.
- 2 S-Adenosyl-L-methionine + Dethiobiotin + Sulfur -> Biotin + 2 5'-Deoxyadenosine + 2 L-Methionine in the cytosol. DTBTST, encoded by k141_692_449.
- ATP + 1-deoxy-D-xylulose -> ADP + 1-deoxy-D-xylulose 5-phosphate + H+ in the cytosol. 1-Deoxy-D-xylulose kinase (EC 2.7.1), encoded by k141_499_7.
- D-Erythrose 4-phosphate + H2O + NAD+ <-> 4-Phospho-D-erythronate + 2 H+ + NADH in the cytosol. Erythrose 4-phosphate dehydrogenase (EC 1.2.1.72), encoded by k141_493_129 or k141_733_76.
- 4-Phospho-D-erythronate + NAD+ <-> H+ + NADH + 2-Oxo-3-hydroxy-4-phosphobutanoate in the cytosol. Erythronate 4-phosphate (4per) dehydrogenase (EC 1.1.1.290), encoded by k141_493_115 or k141_733_628.
- FAD + H+ + NADH -> FADH2 + NAD+ in the cytosol. FAD reductase (EC 1.5.1.36, 1.5.1.37, 1.5.1.45), encoded by k141_65_67.
- FAD + H+ + NADPH -> FADH2 + NADP+ in the cytosol. FAD reductase (EC 1.5.1.30, 1.5.1.45), encoded by k141_643_58 and k141_643_59.
- ATP + GDP -> AMP + H+ + Guanosine 3',5'-bis(diphosphate) in the cytosol. GDP diphosphokinase (EC 2.7.6.5), encoded by k141_499_94 or k141_643_38.
- H2O + Guanosine 3',5'-bis(diphosphate) -> GDP + Diphosphate in the cytosol. Guanosine-3',5'-bis(diphosphate) 3'-diphosphatase (EC 3.1.7.2), encoded by k141_499_94 or k141_643_41.
- Reduced glutathione + H2O -> Cys Gly + L-Glutamate in the periplasm. Glutathione hydralase (periplasmic) (EC 3.4.19.13), encoded by k141_287_74.
- GTP + H2O -> 2-Amino-4-hydroxy-6-(erythro-1,2,3-trihydroxypropyl)dihydropteridine triphosphate + Formate + H+ in the cytosol. GTP cyclohydrolase I (EC 3.5.4.16), encoded by k141_338_51 or k141_733_469.
- 2-Amino-4-hydroxy-6-(erythro-1,2,3-trihydroxypropyl)dihydropteridine triphosphate + H2O -> Dihydroneopterin monophosphate + H+ + Diphosphate in the cytosol. Dihydroneopterin triphosphate pyrophosphatase (EC 3.6.1.67), encoded by k141_338_92 or k141_361_13 or k141_493_22 or k141_65_47 or k141_733_178 or k141_733_55.
- Dihydroneopterin monophosphate + H2O -> Dihydroneopterin + Phosphate in the cytosol. Dihydroneopterin monophosphate dephosphorylase (EC 3.6.1.-), encoded by k141_361_113 or k141_361_13 or k141_493_22 or k141_65_47 or k141_733_178.
- Dihydroneopterin <-> 6-hydroxymethyl dihydropterin + Glycolaldehyde in the cytosol. Dihydroneopterin aldolase reversible (EC 4.1.2.25), encoded by k141_36_24 or k141_667_63.
- 6-hydroxymethyl dihydropterin + ATP -> 6-hydroxymethyl-dihydropterin pyrophosphate + AMP + H+ in the cytosol. 6-hydroxymethyl-dihydropterin pyrophosphokinase (EC 2.7.6.3), encoded by k141_252_97 or k141_338_51.
- GTP + 3 H2O -> 2,5-Diamino-6-(ribosylamino)-4-(3H)-pyrimidinone 5'-phosphate + Formate + 2 H+ + Diphosphate in the cytosol. GTP cyclohydrolase II (25drapp) (EC 3.5.4.25), encoded by k141_160_64 or k141_667_78.
- 2,5-Diamino-6-(ribosylamino)-4-(3H)-pyrimidinone 5'-phosphate + H2O + H+ -> 5-Amino-6-(5'-phosphoribosylamino)uracil + Ammonium in the cytosol. Diaminohydroxyphosphoribosylaminopryrimidine deaminase (25drapp) (EC 3.5.4.26), encoded by k141_361_83.
- 5-Amino-6-(5'-phosphoribosylamino)uracil + H+ + NADPH -> 5-Amino-6-(5'-phosphoribitylamino)uracil + NADP+ in the cytosol. 5-amino-6-(5-phosphoribosylamino)uracil reductase (EC 1.1.1.193), encoded by k141_361_83.
- 5-Amino-6-(5'-phosphoribitylamino)uracil + H2O -> 4-(1-D-Ribitylamino)-5-aminouracil + Phosphate in the cytosol. Pyrimidine phosphatase (EC 3.1.3.-, 3.1.3.104), encoded by k141_361_82 or k141_65_37 or k141_692_377 or k141_797_319.
- ATP + GTP -> AMP + Guanosine 3'-diphosphate 5'-triphosphate + H+ in the cytosol. GTP diphosphokinase (EC 2.7.6.5), encoded by k141_499_94 or k141_643_38.
- Guanosine 3'-diphosphate 5'-triphosphate + H2O -> GTP + Diphosphate in the cytosol. Guanosine 3'-diphosphate 5'-triphosphate 3'-diphosphatase (EC 3.1.7.2), encoded by k141_499_94 or k141_643_41.
- Guanosine 3'-diphosphate 5'-triphosphate + H2O -> H+ + Phosphate + Guanosine 3',5'-bis(diphosphate) in the cytosol. Guanosine-5'-triphosphate,3'-diphosphate diphosphatase (EC 3.6.1.11, 3.6.1.40), encoded by k141_320_87 or k141_65_5.
- 4-Methyl-5-(2-hydroxyethyl)-thiazole + ATP -> 4-Methyl-5-(2-phosphoethyl)-thiazole + ADP + H+ in the cytosol. Hydroxyethylthiazole kinase (EC 2.7.1.50), encoded by k141_361_73 or k141_733_420.
- 4-Amino-5-hydroxymethyl-2-methylpyrimidine + ATP -> 4-Amino-2-methyl-5-phosphomethylpyrimidine + ADP + H+ in the cytosol. Hydroxymethylpyrimidine kinase (ATP) (EC 2.7.1.49), encoded by k141_320_166 or k141_320_171 or k141_598_71 or k141_733_419.
- Chorismate <-> Isochorismate in the cytosol. Isochorismate synthase (EC 5.4.4.2), encoded by k141_476_42 or k141_733_577.
- H2O + Isochorismate -> 2,3-Dihydro-2,3-dihydroxybenzoate + Pyruvate in the cytosol. Isochorismatase (EC 3.3.2.1), encoded by k141_476_44.
- ATP + Lipoate + H+ -> Lipoyl-AMP + Diphosphate in the cytosol. Lipoate-ATP adenylate transferase (EC 2.7.7.63, 6.3.1.20), encoded by k141_338_202.
- Lipoyl-AMP -> AMP + Lipoate (protein bound) in the cytosol. Lipoyl-adenylate protein ligase, encoded by k141_338_202.
- ATP + L-Threonine -> ADP + H+ + L-Threonine O-3-phosphate in the cytosol. L threonine kinase (EC 2.7.1.177), encoded by k141_338_200.
- H+ + L-Threonine O-3-phosphate -> D-1-Aminopropan-2-ol O-phosphate + CO2 in the cytosol. L threonine phosphate decarboxylase (EC 4.1.1.81), encoded by k141_733_301.
- 3-Methyl-2-oxobutanoate + H2O + 5,10-Methylenetetrahydrofolate -> 2-Dehydropantoate + 5,6,7,8-Tetrahydrofolate in the cytosol. 3-methyl-2-oxobutanoate hydroxymethyltransferase (EC 2.1.2.11), encoded by k141_338_59.
- 2-Dehydropantoate + H+ + NADPH -> NADP+ + (R)-Pantoate in the cytosol. 2-dehydropantoate 2-reductase (EC 1.1.1.169), encoded by k141_361_72 or k141_65_1.
- H2O + NAD+ -> AMP + 2 H+ + NMN in the cytosol. NAD diphosphatase (EC 3.6.1.22, 3.6.1.9), encoded by k141_234_12 or k141_320_173.
- ATP + H+ + NMN -> NAD+ + Diphosphate in the cytosol. Nicotinamide-nucleotide adenylyltransferase (EC 2.7.7.1, 2.7.7.18), encoded by k141_338_198 or k141_476_88.
- H2O + NMN -> Ammonium + Nicotinate D-ribonucleotide in the cytosol. Nicotinamide-nucleotide amidase (EC 3.5.1.42), encoded by k141_643_128.
- H2O + NMN -> H+ + Nicotinamide + Alpha-D-Ribose 5-phosphate in the cytosol. NMN nucleosidase (EC 3.2.2.14), encoded by k141_476_100.
- H2O + Nicotinamide -> Nicotinate + Ammonium in the cytosol. Nicotinamidase (EC 3.5.1.19), encoded by k141_692_171 or k141_733_65.
- ATP + H2O + Nicotinate + 5-Phospho-alpha-D-ribose 1-diphosphate -> ADP + Nicotinate D-ribonucleotide + Phosphate + Diphosphate in the cytosol. Nicotinic acid mononucleotide pyrophosphorylase (EC 6.3.4.21), encoded by k141_692_249.
- ATP + NAD+ -> ADP + H+ + NADP+ in the cytosol. NAD kinase (EC 2.7.1.23), encoded by k141_643_177.
- ATP + Deamino-NAD+ + Ammonium -> AMP + H+ + NAD+ + Diphosphate in the cytosol. NAD synthase (nh3) (EC 6.3.1.5, 6.3.5.1), encoded by k141_733_36.
- H2O + NMN -> Phosphate + N Ribosylnicotinamide in the extracellular space. Nmn hydrolysis (EC 3.1.3.-, 3.1.3.5), encoded by k141_643_57.
- ATP + Pyridoxamine -> ADP + H+ + Pyridoxamine 5'-phosphate in the cytosol. Pyridoxamine kinase (EC 2.7.1.35), encoded by k141_320_166 or k141_598_71.
- ATP + N Ribosylnicotinamide -> ADP + H+ + NMN in the cytosol. Ribosylnicotinamide kinase (EC 2.7.1.22), encoded by k141_338_198.
- ATP + Thiamin -> ADP + H+ + Thiamin monophosphate in the cytosol. Thiamine kinase (EC 2.7.1.89), encoded by k141_692_90.
- S-Adenosyl-L-methionine + NADPH + L-Tyrosine -> P-Cresol + 5'-Deoxyadenosine + Dehydroglycine + H+ + L-Methionine + NADP+ in the cytosol. Tyrosine lyase (EC 4.1.99.19), encoded by k141_234_18.
- FADH2 + 2 Iron (Fe3+) -> FAD + 2 Fe2+ + 2 H+ in the cytosol. Fe(III) reduction, encoded by k141_65_67.
- [3Fe-4S] damaged iron-sulfur cluster + Fe2+ -> [4Fe-4S] iron-sulfur cluster in the cytosol. Iron-sulfur cluster repair, encoded by k141_797_72.
- 2 [4Fe-4S] iron-sulfur cluster + Hydrogen peroxide + 2 H+ -> 2 [3Fe-4S] damaged iron-sulfur cluster + 2 Iron (Fe3+) + 2 H2O in the cytosol. Iron-sulfur cluster damage (peroxide, spontaneous), spontaneous (no gene).

Subsystem: Cofactor and Prosthetic Group Biosynthesis